Path2Models BMID000000142396: Methane metabolism
Organism: Mycobacterium tuberculosis UT205
28 reactions and 40 genes.
The model assigns no subsystems; reactions are grouped by the KEGG pathway of their KEGG reaction, so a group may be only a fragment of its pathway. Arrows are two-way because the pipeline did not curate directions.

1. D-fructose-1,6-bisphosphate D-glyceraldehyde-3-phosphate-lyase (glycerone-phosphate-forming) (MNXR2184_i), EC 4.1.2.13
   D-fructofuranose 1,6-bisphosphate(4-) <-> D-glyceraldehyde 3-phosphate + glycerone phosphate  (intracellular)
   Genes: UDA_0363c

2. ATP:D-fructose-6-phosphate 1-phosphotransferase (MNXR39694_i), EC 2.7.1.11
   H(+) + D-fructofuranose 1,6-bisphosphate(4-) + ADP <-> ATP + beta-D-fructofuranose 6-phosphate(2-)  (intracellular)
   Genes: UDA_2029c or UDA_3010c or UDA_1099c

3. D-Fructose-1,6-bisphosphate 1-phosphohydrolase (MNXR39683_i), EC 3.1.3.11
   H2O + D-fructofuranose 1,6-bisphosphate(4-) <-> beta-D-fructofuranose 6-phosphate(2-) + phosphate  (intracellular)
   Genes: UDA_1099c or UDA_2029c or UDA_3010c

4. (S)-malate:NAD+ oxidoreductase (MNXR3464_i), EC 1.1.1.299, 1.1.1.37, 1.1.1.38
   H(+) + NADH(2-) + oxaloacetate <-> NAD(+) + (S)-malate  (intracellular)
   Genes: UDA_1240

5. 3-Phospho-D-glycerate:NAD+ 2-oxidoreductase (MNXR4184_i), EC 1.1.1.95
   H(+) + NADH(2-) + 3-phospho-hydroxypyruvate <-> 3-phospho-D-glycerate + NAD(+)  (intracellular)
   Genes: UDA_0728c or UDA_2996c

6. 2-Phospho-D-glycerate 2,3-phosphomutase (MNXR4195_i), EC 5.4.2.1, 5.4.2.4
   3-phospho-D-glycerate <-> 2-phospho-D-glycerate  (intracellular)
   Genes: UDA_0489 or UDA_2228c or UDA_2419c or UDA_3214 or UDA_3837c

7. 2-phospho-D-glycerate hydro-lyase (phosphoenolpyruvate-forming) (MNXR1898_i), EC 4.2.1.11
   H2O + phosphoenolpyruvate <-> 2-phospho-D-glycerate  (intracellular)
   Genes: UDA_1023

8. S-(hydroxymethyl)glutathione dehydrogenase (MNXR2062_i), EC 1.-.-.-, 1.1.1.284
   H(+) + NADH(2-) + S-formylglutathionate(1-) <-> S-(hydroxymethyl)glutathione(1-) + NAD(+)  (intracellular)
   Genes: UDA_0761c or UDA_3086

9. methanol:NAD+ oxidoreductase (MNXR640_i), EC 1.1.1.244
   H(+) + NADH(2-) + formaldehyde <-> methanol + NAD(+)  (intracellular)
   Genes: UDA_1908c

10. Methanol:oxygen oxidereductase (MNXR10335_i), EC 1.1.3.13
   hydrogen peroxide + formaldehyde <-> methanol + dioxygen  (intracellular)
   Genes: UDA_1908c

11. methanol:ferricytochrome-c oxidoreductase (MNXR14745_i), EC 1.1.2.7
   2 H(+) + 2 ferrocytochrome c + formaldehyde <-> methanol + 2 ferricytochrome c  (intracellular)
   Genes: UDA_1908c

12. 3-Phosphoserine:2-oxoglutarate aminotransferase (MNXR32268_i), EC 2.6.1.52
   2-oxoglutarate + O-phospho-L-serine <-> 3-phospho-hydroxypyruvate + L-glutamate  (intracellular)
   Genes: UDA_0884c

13. L-glutamate:coenzyme F420-0 ligase (GDP-forming) (MNXR55556_i), EC 6.3.2.31
   H(+) + F420-0(2-) + GTP + L-glutamate <-> H(+) + coenzyme F420-1(3-) + GDP(2-) + phosphate  (intracellular)
   Genes: UDA_3262

14. L-glutamate:coenzyme F420-1 ligase (GDP-forming) (MNXR55557_i), EC 6.3.2.34
   H(+) + coenzyme F420-1(3-) + GTP + L-glutamate <-> H(+) + GDP(2-) + coenzyme gamma-F420-2(4-) + phosphate  (intracellular)
   Genes: UDA_3262

15. O-phospho-L-serine phosphohydrolase (MNXR4486_i), EC 3.1.3.2, 3.1.3.26, 3.1.3.3, 3.1.3.8
   H2O + O-phospho-L-serine <-> L-serine + phosphate  (intracellular)
   Genes: UDA_3042c

16. 5,10-Methylenetetrahydrofolate:glycine hydroxymethyltransferase (MNXR2619_i), EC 2.1.2.1
   (6R)-5,10-methylenetetrahydrofolate + H2O + glycine <-> L-serine + (6S)-5,6,7,8-tetrahydrofolate  (intracellular)
   Genes: UDA_0070c or UDA_1093 or UDA_2211c

17. 5,10-methylenetetrahydromethanopterin:glycine hydroxymethyltransferase (MNXR18595_i), EC 2.1.2.-, 2.1.2.1
   H2O + glycine + 5,10-methylenetetrahydromethanopterin(3-) <-> L-serine + 5,6,7,8-tetrahydromethanopterin(3-)  (intracellular)
   Genes: UDA_0070c or UDA_1093

18. carbon monoxide dehydrogenase/acetyl-CoA synthase (CODH/ACS) (MNXR18594_i), EC 1.2.7.4, 1.2.99.2, 2.1.1.245, 2.3.1.-, 2.3.1.169
   H(+) + acetyl-CoA(4-) + 5,6,7,8-tetrahydromethanopterin(3-) <-> CoA + 5-methyl-5,6,7,8-tetrahydromethanopterin + carbon monoxide(1+)  (intracellular)
   Genes: UDA_0373c or UDA_0374c or UDA_0375c

19. carbon-monoxide,water:ferredoxin oxidoreductase (MNXR8397_i), EC 1.2.7.4
   CO(2) + reduced ferredoxin <-> oxidized ferredoxin + H2O + carbon monoxide(1+)  (intracellular)
   Genes: UDA_0373c or UDA_0374c or UDA_0375c

20. pyruvate:ferredoxin 2-oxidoreductase (CoA-acetylating) (MNXR56605_i), EC 1.2.7.-, 1.2.7.1
   H(+) + CO(2) + reduced ferredoxin + acetyl-CoA(4-) <-> CoA + oxidized ferredoxin + pyruvate  (intracellular)
   Genes: UDA_0462 or UDA_0794c or UDA_0843 or UDA_2241 or UDA_2495c or UDA_2496c or UDA_2497c or UDA_3303c

21. ATP:pyruvate,water phosphotransferase (MNXR4414_i), EC 2.7.9.2
   H2O + pyruvate + ATP <-> 2 H(+) + AMP + phosphoenolpyruvate + phosphate  (intracellular)
   Genes: UDA_1617

22. phosphate:oxaloacetate carboxy-lyase (adding phosphate;phosphoenolpyruvate-forming) (MNXR4381_i), EC 4.1.1.31
   H(+) + oxaloacetate + phosphate <-> CO(2) + H2O + phosphoenolpyruvate  (intracellular)
   Genes: UDA_0211

23. L-Serine:glyoxylate aminotransferase (MNXR5465_i), EC 2.6.1.45
   L-serine + glyoxylate <-> glycine + 3-hydroxypyruvate  (intracellular)
   Genes: UDA_0070c or UDA_1093

24. acetyl-CoA:phosphate acetyltransferase (MNXR4502_i), EC 2.3.1.8
   CoA + acetyl phosphate(2-) <-> acetyl-CoA(4-) + phosphate  (intracellular)
   Genes: UDA_0408

25. Acetate:CoA ligase (AMP-forming) (MNXR453_i), EC 6.2.1.1
   diphosphate(3-) + AMP + acetyl-CoA(4-) <-> CoA + acetate + ATP  (intracellular)
   Genes: UDA_3667

26. ATP:acetate phosphotransferase (MNXR390_i), EC 2.7.2.1, 2.7.2.15
   acetyl phosphate(2-) + ADP <-> acetate + ATP  (intracellular)
   Genes: UDA_0409

27. (2S)-lactyl-2-diphospho-5'-guanosine:7,8-didemethyl-8-hydroxy-5-deazariboflavin lactylphosphotransferase (MNXR3262_i), EC 2.7.8.28
   H(+) + GMP(3-) + F420-0(2-) <-> 7,8-didemethyl-8-hydroxy-5-deazariboflavin + L-lactyl-2-diphospho-5'-guanosine  (intracellular)
   Genes: UDA_3261

28. GTP:2-phospho-L-lactate guanylyltransferase (MNXR3325_i), EC 2.7.7.68
   H(+) + (2S)-2-phospholactate + GTP <-> diphosphate(3-) + L-lactyl-2-diphospho-5'-guanosine  (intracellular)
   Genes: UDA_2983

Genes: UDA_0363c, UDA_1023, UDA_0489, UDA_2228c, UDA_2419c, UDA_3214, UDA_3837c, UDA_2029c, UDA_3010c, UDA_1099c, UDA_3667, UDA_1240, UDA_0728c, UDA_2996c, UDA_0884c, UDA_3042c, UDA_0070c, UDA_1093, UDA_2211c, UDA_0408, UDA_0409, UDA_0373c, UDA_0374c, UDA_0375c, UDA_0761c, UDA_3086, UDA_3261, UDA_2983, UDA_3262, UDA_1908c, UDA_0462, UDA_0794c, UDA_0843, UDA_2241, UDA_2495c, UDA_2496c, UDA_2497c, UDA_3303c, UDA_0211, UDA_1617